32019.101 (emmamglass/PATHGENN): Glycine, serine and threonine metabolism
Organism: Campylobacter fetus subsp. fetus
17 reactions and 18 genes.
The model file names no subsystems; reactions are grouped by the subsystem or pathway that their identifiers have in BiGG, VMH, KEGG or MetaCyc, so a group may be only a fragment of its pathway.
Gene identifiers with a prefix, such as cff:CFF8240_0333, appear to be sequence matches in KEGG and can belong to other species.

1. L-O-Phosphoserine phosphohydrolase (rxn30983_c), EC 3.1.3.3
   phosphoserine + H2O -> L-Serine + Phosphate  (cytosol)
   Genes: cff:CFF8240_0333

2. Cdp-Diacylglycerol:L-Serine 3-Phosphatidyltransferase (rxn06044_c), EC 2.7.8.8
   L-Serine + CDP-diacylglycerol <-> ps_BS + CMP + H+  (cytosol)
   Genes: cff:CFF8240_1345

3. 5,10-Methylenetetrahydrofolate:glycine hydroxymethyltransferase (rxn38130_c), EC 2.1.2.1
   L-Serine + Tetrahydrofolate <-> H2O + Glycine + 5-10-Methylenetetrahydrofolate  (cytosol)
   Genes: cff:CFF8240_1141

4. L-Serine Ammonia-Lyase (rxn32961_c), EC 4.2.1.13, 4.3.1.17, 4.3.1.19
   L-Serine -> NH3 + Pyruvate  (cytosol)
   Genes: cha:CHAB381_1373 or cft:CFF04554_0751

5. Tryptophan Synthase (rxn33994_c), EC 4.2.1.20
   L-Serine + Indoleglycerol phosphate <-> H2O + L-Tryptophan + Glyceraldehyde3-phosphate  (cytosol)
   Genes: cff:CFF8240_0353 or cff:CFF8240_0354

6. Creatine amidinohydrolase (rxn01142_c), EC 3.5.3.3
   Creatine + H2O -> Urea + Sarcosine  (cytosol)
   Genes: apm:HIMB5_00002710

7. R09800 (rxn16641_c), EC 3.5.4.44
   Ectoine + H2O <-> (2S)-2-acetamido-4-aminobutanoate  (cytosol)
   Genes: bfd:NCTC4823_03395

8. Aspartate Kinase (rxn27724_c), EC 2.7.2.4
   ATP + L-Aspartate <-> ADP + 4-Phospho-L-aspartate  (cytosol)
   Genes: cff:CFF8240_1116

9. Aspartate-Semialdehyde Dehydrogenase (rxn33374_c), EC 1.2.1.11
   4-Phospho-L-aspartate + NADPH + H+ <-> L-Aspartate4-semialdehyde + NADP + Phosphate  (cytosol)
   Genes: cff:CFF8240_1458 or kci:CKCE_0405

10. Homoserine Dehydrogenase (rxn27933_c), EC 1.1.1.3
   L-Homoserine + NAD <-> NADH + H+ + L-Aspartate4-semialdehyde  (cytosol)
   Genes: cft:CFF04554_0291

11. Homoserine Dehydrogenase (rxn27932_c), EC 1.1.1.3
   NADP + L-Homoserine <-> NADPH + H+ + L-Aspartate4-semialdehyde  (cytosol)
   Genes: cft:CFF04554_0291

12. ATP:L-homoserine O-phosphotransferase (rxn38153_c), EC 2.7.1.39
   ATP + L-Homoserine -> ADP + H+ + O-Phospho-L-homoserine  (cytosol)
   Genes: cff:CFF8240_1495

13. O-Phospho-L-homoserine phospho-lyase (adding water) (rxn31088_c), EC 4.2.3.1, 4.2.99.2
   O-Phospho-L-homoserine + H2O -> L-Threonine + Phosphate  (cytosol)
   Genes: cff:CFF8240_1082

14. L-serine dehydratase (rxn30143_c), EC 4.3.1.19
   L-Threonine -> NH3 + 2-Oxobutyrate  (cytosol)
   Genes: cha:CHAB381_1373 or cft:CFF04554_0751

15. Phosphoglycerate Dehydrogenase (rxn31801_c), EC 1.1.1.95
   NAD + 3-Phosphoglycerate <-> 3-Phosphonooxypyruvate + NADH + H+  (cytosol)
   Genes: cff:CFF8240_1248

16. 3Php Transaminase (rxn20630_c), EC 2.6.1.52
   2-Oxoglutarate + phosphoserine <-> L-Glutamate + 3-Phosphonooxypyruvate  (cytosol)
   Genes: cff:CFF8240_0254

17. D-Glycerate Dehydrogenase (rxn27943_c), EC 1.1.1.26, 1.1.1.29, 1.1.1.81
   NAD + Glycerate <-> Hydroxypyruvate + NADH + H+  (cytosol)
   Genes: cff:CFF8240_1663